# Cardiolipin Biosynthesis CL(i-15:0/i-15:0/a-21:0/23:0) (SMP0566615)

Organism: Bos taurus
Category: Metabolite Pathway / Metabolic
Propagated by homology from SMP0436181

## Reactions among these elements
1. Dihydroxyacetone phosphate + NADH => Glycerol 3-phosphate + NAD; enzyme: Glycerol-3-phosphate dehydrogenase [NAD(+)], cytoplasmic (GPD1)
2. Isopentadecanoyl-CoA + Glycerol 3-phosphate => Coenzyme A + LysoPA(i-15:0/0:0); enzyme: Glycerol-3-phosphate acyltransferase

## Proteins
Glycerol-3-phosphate dehydrogenase [NAD(+)], cytoplasmic (GPD1, Q5EA88); Glycerol-3-phosphate dehydrogenase [NAD(+)], cytoplasmic (GPD1, Q2HJE6); Phosphatidate cytidylyltransferase 2 (CDS2, A0JNC1); CDP-diacylglycerol--glycerol-3-phosphate 3-phosphatidyltransferase, mitochondrial (PGS1, Q2KJ28); Glycerol-3-phosphate acyltransferase; 1-Acyl-sn-glycerol-3-phosphate acyltransferase epsilon; Phosphatidylglycerophosphatase and protein-tyrosine phosphatase 1; Cardiolipin synthase

## Genes in the diagram
GPAM, AGPAT4, PTPMT1, CRLS1

## Metabolites
CDP-DG(i-15:0/i-15:0); Coenzyme A; Cytidine monophosphate; Cytidine triphosphate; Dihydroxyacetone phosphate; Glycerol 3-phosphate; Hydrogen Ion; Isopentadecanoyl-CoA; LysoPA(i-15:0/0:0); NAD; NADH; PA(i-15:0/i-15:0); PG(16:0/16:0); Phosphate; Pyrophosphate; Water

## Summary
Cardiolipin (CL) is an important component of the inner mitochondrial membrane where it constitutes about 20% of the total lipid composition. It is essential for the optimal function of numerous enzymes that are involved in mitochondrial energy metabolism (Wikipedia). Cardiolipin biosynthesis occurs mainly in the mitochondria, but there also exists an alternative synthesis route for CDP-diacylglycerol that takes place in the endoplasmic reticulum. This second route may supplement this pathway. All membrane-localized enzymes are coloured dark green in the image. First, dihydroxyacetone phosphate (or glycerone phosphate) from glycolysis is used by the cytosolic enzyme glycerol-3-phosphate dehydrogenase [NAD(+)] to synthesize sn-glycerol 3-phosphate. Second, the mitochondrial outer membrane enzyme glycerol-3-phosphate acyltransferase esterifies an acyl-group to the sn-1 position of sn-glycerol 3-phosphate to form 1-acyl-sn-glycerol 3-phosphate (lysophosphatidic acid or LPA). Third, the enzyme 1-acyl-sn-glycerol-3-phosphate acyltransferase converts LPA into phosphatidic acid (PA or 1,2-diacyl-sn-glycerol 3-phosphate) by esterifying an acyl-group to the sn-2 position of the glycerol backbone. PA is then transferred to the inner mitochondrial membrane to continue cardiolipin synthesis. Fourth, magnesium-dependent phosphatidate cytidylyltransferase catalyzes the conversion of PA into CDP-diacylglycerol. Fifth, CDP-diacylglycerol--glycerol-3-phosphate 3-phosphatidyltransferase synthesizes phosphatidylglycerophosphate (PGP). Sixth, phosphatidylglycerophosphatase and protein-tyrosine phosphatase dephosphorylates PGP to form phosphatidylglycerol (PG). Last, cardiolipin synthase catalyzes the synthesis of cardiolipin by transferring a phosphatidyl group from a second CDP-diacylglycerol to PG. It requires a divalent metal cation cofactor.

## References
PMID 16305752, PMID 16276094, PMID 19393038